One subsystem of Lactobacillus sakei strain MFPB19 (Tjmoutinho/Lactobacillus), a genome-scale metabolic model of Latilactobacillus sakei: 10 reactions and 9 genes.
The model file names no subsystems; reactions are grouped by the subsystem or pathway that their identifiers have in BiGG, VMH, KEGG or MetaCyc, so a group may be only a fragment of its pathway.

1. ATP:4-(Cytidine 5'-diphospho)-2-C-methyl-D-erythritol 2-phosphotransferase, EC 2.7.1.148
   ATP + 4--cytidine5-diphospho-2-C-methyl-D-erythritol <-> ADP + H+ + 2-phospho-4--cytidine5-diphospho-2-C-methyl-D-erythritol  (cytosol)
   Genes: 1599__SBML_DOTHSBML_DOT__peg_._1799

2. ATP:(R)-mevalonate 5-phosphotransferase, EC 2.7.1.36
   ATP + Mevalonic acid <-> ADP + H+ + 5-phosphomevalonate  (cytosol)
   Genes: 1599__SBML_DOTHSBML_DOT__peg_._1020 or 1599__SBML_DOTHSBML_DOT__peg_._1938

3. ATP:(R)-5-phosphomevalonate phosphotransferase, EC 2.7.4.2
   ATP + H+ + 5-phosphomevalonate <-> ADP + 5-diphosphomevalonate  (cytosol)
   Genes: 1599__SBML_DOTHSBML_DOT__peg_._1018

4. ATP:(R)-5-diphosphomevalonate carboxy-lyase (adding ATP; isopentenyl-diphosphate-forming), EC 4.1.1.33
   ATP + 5-diphosphomevalonate -> ADP + Phosphate + CO2 + Isopentenyldiphosphate  (cytosol)
   Genes: 1599__SBML_DOTHSBML_DOT__peg_._1019

5. Isopentenyl-diphosphate delta3-delta2-isomerase, EC 5.3.3.2
   Isopentenyldiphosphate <-> DMAPP  (cytosol)
   Genes: 1599__SBML_DOTHSBML_DOT__peg_._1017

6. Dimethylallyl-diphosphate:isopentenyl-diphosphate, EC 2.5.1.1
   Isopentenyldiphosphate + DMAPP -> PPi + H+ + Geranyldiphosphate  (cytosol)
   Genes: 1599__SBML_DOTHSBML_DOT__peg_._787

7. Geranyl-diphosphate:isopentenyl-diphosphate geranyltrans-transferase, EC 2.5.1.10
   Isopentenyldiphosphate + Geranyldiphosphate -> PPi + H+ + Farnesyldiphosphate  (cytosol)
   Genes: 1599__SBML_DOTHSBML_DOT__peg_._787 or 1599__SBML_DOTHSBML_DOT__peg_._787

8. Undecaprenyl diphosphate synthase, EC 2.5.1.31
   8 Isopentenyldiphosphate + Farnesyldiphosphate <-> 8 PPi + 8 H+ + Bactoprenyl diphosphate  (cytosol)
   Genes: 1599__SBML_DOTHSBML_DOT__peg_._1393

9. (2E,6E)-farnesyl-diphosphate:isopentenyl-diphosphate farnesyltranstransferase (adding 3 isopentenyl units), EC 2.5.1.83
   3 Isopentenyldiphosphate + Farnesyldiphosphate -> 3 PPi + 3 H+ + all-trans-Hexaprenyl diphosphate  (cytosol)

10. (R)-Mevalonate:NAD+ oxidoreductase (CoA-acetylating), EC 1.1.1.88
   2 NAD + CoA + Mevalonic acid <-> 2 NADH + 2 H+ + HMG-CoA  (cytosol)
   Genes: 1599__SBML_DOTHSBML_DOT__peg_._1616

Subsystem: Terpenoid backbone biosynthesis